One subsystem of AGORA2 Streptococcus pneumoniae GA07914, a genome-scale metabolic model of Streptococcus pneumoniae GA07914, version 2.01: 11 reactions and 9 genes.

- N6-(1,2-Dicarboxyethyl)-AMP ⇌ AMP + Fumarate in the cytosol. adenylsuccinate lyase (EC 4.3.2.2), encoded by CN50_RS03250. Rhea 16856; KEGG R01083; MetaNetX MNXR95493.
- (S)-2-[5-Amino-1-(5-phospho-D-ribosyl)imidazole-4-carboxamido]succinate ⇌ 5-Amino-1-(5-Phospho-D-ribosyl)imidazole-4-carboxamide + Fumarate in the cytosol. adenylosuccinate lyase (EC 4.3.2.2), encoded by CN50_RS03250. MetaNetX MNXR95494.
- 10-Formyltetrahydrofolate + 5-Amino-1-(5-Phospho-D-ribosyl)imidazole-4-carboxamide ⇌ 5-Formamido-1-(5-phospho-D-ribosyl)imidazole-4-carboxamide + 5,6,7,8-Tetrahydrofolate in the cytosol. Phosphoribosylaminoimidazolecarboxamide Formyltransferase (EC 2.1.2.3), encoded by 760756.3.34_12.peg. Rhea 22195; KEGG R04560; MetaNetX MNXR95639.
- H2O + IMP ⇌ 5-Formamido-1-(5-phospho-D-ribosyl)imidazole-4-carboxamide in the cytosol. IMP Cyclohydrolase (EC 2.1.2.3, 3.5.4.10), encoded by 760756.3.34_12.peg. Rhea 18448; KEGG R01127; MetaNetX MNXR100783.
- L-glutamine + H2O + 5-Phospho-alpha-D-ribose 1-diphosphate → L-glutamate + Diphosphate + 5-Phospho-beta-D-ribosylamine in the cytosol. Glutamine Phosphoribosyldiphosphate Amidotransferase (EC 2.4.2.14), encoded by 760756.3.30.peg. Rhea 14908; KEGG R01072; MetaNetX MNXR100287.
- ATP + Glycine + 5-Phospho-beta-D-ribosylamine → ADP + N1-(5-Phospho-D-ribosyl)glycinamide + H+ + phosphate in the cytosol. phosphoribosylglycinamide synthetase (EC 6.3.4.13), encoded by 760756.3.35.peg. MetaNetX MNXR69784.
- 10-Formyltetrahydrofolate + N1-(5-Phospho-D-ribosyl)glycinamide → N2-Formyl-N1-(5-phospho-D-ribosyl)glycinamide + H+ + 5,6,7,8-Tetrahydrofolate in the cytosol. phosphoribosylglycinamide formyltransferase, irreversible (EC 2.1.2.2), encoded by 760756.3.32_3.peg. MetaNetX MNXR2551.
- ATP + N2-Formyl-N1-(5-phospho-D-ribosyl)glycinamide + L-glutamine + H2O → ADP + 2-(Formamido)-N1-(5-phospho-D-ribosyl)acetamidine + L-glutamate + H+ + phosphate in the cytosol. Phosphoribosylformylglycinamidine Synthase (EC 6.3.5.3), encoded by 760756.3.29_5_6.peg or 760756.3.29_5_6.peg. MetaNetX MNXR103165.
- ATP + 2-(Formamido)-N1-(5-phospho-D-ribosyl)acetamidine → ADP + 5-amino-1-(5-phospho-D-ribosyl)imidazole + 2 H+ + phosphate in the cytosol. phosphoribosylaminoimidazole synthase (EC 6.3.3.1), encoded by 760756.3.31_8.peg. MetaNetX MNXR103157.
- 5-amino-1-(5-phospho-D-ribosyl)imidazole + ATP + Bicarbonate → 5-amino-1-(5-phospho-D-ribosyl)imidazole-4-carboxylate + ADP + H+ + phosphate in the cytosol. Phosphoribosylaminoimidazole carboxylase (EC 4.1.1.21), encoded by 760756.3.38_9.peg. MetaNetX MNXR79878.
- 5-amino-1-(5-phospho-D-ribosyl)imidazole-4-carboxylate + L-aspartate + ATP → (S)-2-[5-Amino-1-(5-phospho-D-ribosyl)imidazole-4-carboxamido]succinate + ADP + H+ + phosphate in the cytosol. phosphoribosylaminoimidazolesuccinocarboxamide synthase (EC 6.3.2.6), encoded by 760756.3.28_10.peg. MetaNetX MNXR103158.

Subsystem: Purine synthesis